Methane metabolism in Trichodesmium erythraeum IMS101
Subsystem of KBase model GCF_000014265.1, a genome-scale metabolic model of Trichodesmium erythraeum IMS101. It holds 3 reactions and 5 genes.
The model file names no subsystems; reactions are grouped by the subsystem or pathway that their identifiers have in BiGG, VMH, KEGG or MetaCyc, so a group may be only a fragment of its pathway.

reaction | equation | compartment | EC | gene rule | PMID
rxn00545_c0: ATP:D-fructose-6-phosphate 1-phosphotransferase | ATP + D-fructose-6-phosphate <=> ADP + H+ + D-fructose-1,6-bisphosphate | cytosol | 2.7.1.11 | TERY_RS25600 | -
rxn00549_c0: D-Fructose-1,6-bisphosphate 1-phosphohydrolase | H2O + D-fructose-1,6-bisphosphate => Phosphate + D-fructose-6-phosphate | cytosol | 3.1.3.11 | TERY_RS04440 or TERY_RS03240 | -
rxn00786_c0: D-fructose-1,6-bisphosphate D-glyceraldehyde-3-phosphate-lyase (glycerone-phosphate-forming) | D-fructose-1,6-bisphosphate <=> Glycerone-phosphate + Glyceraldehyde3-phosphate | cytosol | 4.1.2.13 | TERY_RS19695 or TERY_RS07860 | -